Sulfur metabolism in Escherichia coli FRIK920
Subsystem of AGORA2 Escherichia coli FRIK920, a genome-scale metabolic model of Escherichia coli FRIK920, version 2.01. It holds 12 reactions and 21 genes.

1. S-Alkyl-L-cysteine S-oxide alkyl-sulfenate-lyase (ACOASL)
   S-Alkyl-L-cysteine S-oxide ⇌ 2-aminoacrylic acid + Alkyl sulfenate  (cytosol)
   Genes: WP_001302355.1 or ECFRIK920_RS22100

2. thiol-containing-reductant:hydroperoxide oxidoreductase (H2O2OR)
   2 Aryl thiol + Hydroperoxide ⇌ Water + alcohol + Oxidized thiol-containing reductant (R-S-S-R)  (cytosol)
   Genes: WP_001068682.1 or WP_000152320.1

3. S-Methyl-3-phospho-1-thio-D-glycerate phosphohydrolase (MPTGPH)
   Water + S-Methyl-3-phospho-1-thio-D-glycerate ⇌ proton + S-Methyl-1-thio-D-glycerate + hydrogenphosphate  (cytosol)
   Genes: WP_000032691.1 or ECFRIK920_RS23905

4. Sulfoacetaldehyde acetyltransferase (SACALDACT), EC 2.3.3.15
   hydrogenphosphate + Sulfoacetaldehyde → Acetyl phosphate + proton + Sulfite  (cytosol)
   Genes: WP_001285914.1 or ECFRIK920_RS03460

5. sulfite reductase (NADPH2) (SULRi), EC 1.8.1.2
   5 proton + 3 Nicotinamide adenine dinucleotide phosphate - reduced + Sulfite → 3 Water + Hydrogen sulfide + 3 Nicotinamide adenine dinucleotide phosphate  (cytosol)
   Genes: 1005483.3.4140_14.peg or 1005483.3.4141_15.peg

6. Thiosulfate thiol sulfurtransferase (TSULST)
   2 Reduced glutathione + thiosulfate(2-) ⇌ Oxidized glutathione + Hydrogen sulfide + Sulfite  (cytosol)
   Genes: WP_000144581.1

7. Thiosulfate Sulfurtransferase (THSFST), EC 2.8.1.1
   hydrogen cyanide + thiosulfate(2-) ⇌ proton + Sulfite + thiocyanate  (cytosol)
   Genes: ECFRIK920_RS24115

8. Sulfate adenyltransferase (SADT2), EC 2.7.7.4
   ATP + GTP + Water + sulfate → 5-adenylyl sulfate(2-) + GDP + hydrogenphosphate + Diphosphate  (cytosol)
   Genes: (ECFRIK920_RS20705 or WP_000372111.1) and ECFRIK920_RS20700

9. Taurine dioxygenase (TAUDO), EC 1.14.11.17
   2-Oxoglutarate + O2 + Taurine → Aminoacetaldehyde + Carbon dioxide + proton + Sulfite + Succinate  (cytosol)
   Genes: ECFRIK920_RS03640

10. FMN-dependent monooxygenase taurine (TFMO2)
   Reduced FMN + O2 + Taurine → Aminoacetaldehyde + FMN + Water + proton + Sulfite  (cytosol)
   Genes: ECFRIK920_RS06870 or WP_000055981.1

11. AMP,sulfite:thioredoxin-disulfide oxidoreductase(adenosine-5-phosphosulfate-forming) (PAAMOR), EC 1.8.4.10
   Water + Phosphoadenosine phosphosulfate + Reduced thioredoxin → AMP + 2 proton + hydrogenphosphate + Sulfite + Oxidized thioredoxin  (cytosol)
   Genes: ECFRIK920_RS20760 and unknown gene

12. Thioredoxin reductase (EC 1.8.1.9) (TRDRr)
   proton + Nicotinamide adenine dinucleotide phosphate - reduced + Oxidized thioredoxin ⇌ Nicotinamide adenine dinucleotide phosphate + Reduced thioredoxin  (cytosol)
   Genes: WP_000537418.1 or ECFRIK920_RS06640